MetaCyc:L-phenylalanine biosynthesis II in an organism or community that the file does not name
Subsystem of Model Exported from COBRA Toolbox (emilpaulitz/PCM), a genome-scale metabolic model of an organism or community that the file does not name. It holds 4 reactions and 7 genes.

1. Chorismate pyruvatemutase, EC 5.4.99.5
   Chorismate <-> Prephenate  (chloroplast)
   Genes: ATJea_3G38050
   Rhea 13897, 13898; KEGG R01715; MetaNetX MNXR153200

2. L-arogenate:2-oxoglutarate aminotransferase, EC 2.6.1.79
   alpha-Ketoglutarate, 2-Oxoglutarate + Arogenate <-> Glutamate + Prephenate  (chloroplast)
   Genes: ATJea_2G21950
   Rhea 22880, 22881; KEGG R07276; MetaNetX MNXR149850

3. L-arogenate:2-oxoglutarate aminotransferase, EC 2.6.1.57, 2.6.1.78
   Oxaloacetate + Arogenate <-> Aspartate + Prephenate  (chloroplast)
   Genes: At2g22250
   Rhea 20445, 20446; KEGG R01731; MetaNetX MNXR147400
   Note: Imported from aragem model, gpr from Uniprot

4. AGN dehydratase, EC 4.2.1.91
   H+, proton + Arogenate -> H2O, water + CO2, carbon dioxide + Phenylalanine  (chloroplast)
   Genes: ATJea_1G17090 or ATJea_2G27090 or ATJea_3G16920 or ATJea_5G29450
   Rhea 12536, 12537; KEGG R00691; MetaNetX MNXR95958

Genes: ATJea_3G38050, ATJea_2G21950, ATJea_1G17090, ATJea_2G27090, ATJea_3G16920, ATJea_5G29450, At2g22250